Pathway: D-Amino acid metabolism - Vibrio sp. VB16
KEGG pathway viv00470
Organism: Vibrio sp. VB16 (Prokaryotes > Bacteria > other Gammaproteobacteria > Vibrio)
Projected from a reference pathway through KEGG orthologs, so not all of it need apply to this organism.
Only part of this genome's gene assignments is listed here.
Class: Metabolism > Metabolism of other amino acids

Reactions
  LL-2,6-Diaminoheptanedioate <=> meso-2,6-Diaminoheptanedioate (R02735, EC 5.1.1.7). Catalysed by diaminopimelate epimerase: dapF (IUZ65_016175).
